One subsystem of Pseudomonas putida KT2440 merged with RP_model_1_4 (brsynth/rptools), a genome-scale metabolic model of Pseudomonas putida KT2440: 3 reactions and 4 genes.

reaction | equation | compartment | EC | gene rule | PMID
RE7186160 | chorismate -> prephenate | cytoplasm | 5.4.99.5 | Q88M06_PSEPK | -
R5EDF42A7 | prephenate + NAD(+) -> NADH + CO2 + 3-(4-hydroxyphenyl)pyruvate | cytoplasm | 1.3.1.12 | Q88M05_PSEPK | -
R7F0E3AF7 | 3-(4-hydroxyphenyl)pyruvate + L-glutamate <-> 2-oxoglutarate + L-tyrosine | cytoplasm | 2.6.1.1, 2.6.1.5, 2.6.1.57, 2.6.1.9 | Q88GX7_PSEPK or Q88LG1_PSEPK | -

Genes: Q88M05_PSEPK, Q88GX7_PSEPK, Q88LG1_PSEPK, Q88M06_PSEPK

Subsystem: seed:Phenylalanine and Tyrosine Branches from Chorismate/Chorismate to Tyrosine